One subsystem of Stanieria-Cyanosphaera (paromita98/RECONSTRUCTION-OF-GENOME-SCALE-METABOLIC-MODEL), a genome-scale metabolic model of Stanieria cyanosphaera: 5 reactions and 1 gene.

- H2O + NADP + Acetaldehyde → 2 H+ + NADPH + Acetate in the cytosol. Acetaldehyde:NADP+ oxidoreductase (EC 1.2.1.5), no gene assigned.
- H2O + NADP + 6-Oxohexanoate ⇌ 2 H+ + NADPH + Adipate in the cytosol. 6-Oxohexanoate:NADP oxidoreductase (EC 1.2.1.63), no gene assigned.
- H2O + Chloroacetic acid ⇌ H+ + Glycolate + Cl- in the cytosol. Chloroacetic acid halidohydrolase (EC 3.8.1.3), encoded by NC_019748_1_1722643_1723506.
- H+ + Glycolate + F- ⇌ H2O + HFA in the cytosol. rxn02050 (EC 3.8.1.3), encoded by NC_019748_1_1722643_1723506.
- H2O + Haloacetate ⇌ H+ + Glycolate + Halide in the cytosol. Haloacetate halidohydrolase (EC 3.8.1.3), encoded by NC_019748_1_1722643_1723506.

Subsystem: 1,2-dichloroethane degradation